Energy Metabolism in Peptostreptococcus russellii Calf135
Subsystem of EMBL GEMs Peptostreptococcus russellii Calf135, a genome-scale metabolic model of Peptostreptococcus russellii Calf135. It holds 4 reactions and 6 genes.
The model file names no subsystems; reactions are grouped by the subsystem or pathway that their identifiers have in BiGG, VMH, KEGG or MetaCyc, so a group may be only a fragment of its pathway.

reaction | equation | compartment | EC | gene rule | PMID
FERIRDe: Quinon:iron(III) oxidoreductase | 2 Fe3+ [extracellular space] + Ubiquinol [cytosol] -> 2 Fe2+ [extracellular space] + 2 H+ [extracellular space] + Ubiquinone [cytosol] | several | - | - | -
NADHDH: NADH dehydrogenase | 3 H+ [cytosol] + NADH [cytosol] + Ubiquinone [cytosol] -> NAD+ [cytosol] + 2 H+ [extracellular space] + Ubiquinol [cytosol] | several | - | WP_091973583.1 or WP_091974200.1 | -
RDXR: Rubredoxin oxidoreductase | NADH + 2 Rubredoxin oxidized -> H+ + NAD+ + 2 Rubredoxin reduced | cytosol | - | (WP_091975636.1 and WP_091976285.1) or (WP_091975864.1 and WP_091976285.1) | -
ROO: Rubredoxin oxygen reductase | 4 H+ + O2 + 4 Rubredoxin reduced -> 2 H2O + 4 Rubredoxin oxidized | cytosol | - | (WP_091974821.1 and WP_091975636.1) or (WP_091974821.1 and WP_091975864.1) | -

Genes: WP_091973583.1, WP_091974200.1, WP_091975636.1, WP_091976285.1, WP_091975864.1, WP_091974821.1